Chlamydomonas_reinhardtii_SEED_model (dengxiao01/model_contorl): Histidine metabolism
Organism: Chlamydomonas reinhardtii
10 reactions and 8 genes.
The model file names no subsystems; reactions are grouped by the subsystem or pathway that their identifiers have in BiGG, VMH, KEGG or MetaCyc, so a group may be only a fragment of its pathway.

reaction | equation | compartment | EC | gene rule | PMID
rxn00789_d0: 1 5 phospho D ribosyl ATP diphosphate phospho alpha D ribosyl transferase d0 | ATP + PRPP -> PPi + H+ + Phosphoribosyl-ATP | stroma_0 | 2.4.2.17 | Cre09.g410650.t1.2 | -
rxn02834_d0: Phosphoribosyl-ATP pyrophosphohydrolase | H2O + Phosphoribosyl-ATP -> PPi + 2 H+ + Phosphoribosyl-AMP | stroma_0 | 3.6.1.31 | Cre13.g576650.t1.2 | -
rxn02835_d0: 1-(5-phospho-D-ribosyl)-AMP 1,6-hydrolase | H2O + Phosphoribosyl-AMP <-> phosphoribosylformiminoaicar-phosphate | stroma_0 | 3.5.4.19 | Cre13.g576650.t1.2 | -
rxn03175_d0: N 5 Phospho D ribosylformimino 5 amino 1 5 phospho D ribosyl 4 imidazolecarboxamide ketol isomerase d0 | H+ + phosphoribosylformiminoaicar-phosphate <-> phosphoribulosylformimino-AICAR-phosphate | stroma_0 | 5.3.1.16 | Cre12.g495300.t1.2 | -
rxn03135_d0: Imidazole-glycerol-3-phosphate synthase | L-Glutamine + phosphoribulosylformimino-AICAR-phosphate -> L-Glutamate + 2 H+ + D-erythro-imidazol-glycerol-phosphate + AICAR | stroma_0 | 2.4.2.-, 4.1.3.-, 4.3.2.10 | Cre11.g481500.t1.2 or Cre11.g481500.t1.2 | -
rxn02320_d0: 5-Amino-2-oxopentanoate:2-oxoglutarate aminotransferase | 2-Oxoglutarate + L-histidinol-phosphate <-> L-Glutamate + imidazole acetol-phosphate | stroma_0 | 2.6.1.9 | Cre16.g672385.t1.1 | -
rxn02473_d0: D-erythro-1-(Imidazol-4-yl)glycerol 3-phosphate hydro-lyase | D-erythro-imidazol-glycerol-phosphate -> H2O + imidazole acetol-phosphate | stroma_0 | 4.2.1.19 | Cre02.g103850.t1.2 | -
rxn27927_d0: L histidinol phosphate phosphatase d0 | H2O + L-histidinol-phosphate <-> Phosphate + L-Histidinol | stroma_0 | 3.1.3.15 | Cre17.g723550.t1.2 | -
rxn02159_d0: L-Histidinol:NAD+ oxidoreductase | NAD + L-Histidinol <-> NADH + H+ + L-Histidinal | stroma_0 | 1.1.1.23 | Cre02.g077350.t1.2 | -
rxn00863_d0: L-Histidinal:NAD+ oxidoreductase | H2O + NAD + L-Histidinal <-> NADH + 2 H+ + L-Histidine | stroma_0 | 1.1.1.23 | Cre02.g077350.t1.2 | -